A KEGG organism pathway
Organism: Shewanella sediminis (Prokaryotes > Bacteria > other Gammaproteobacteria > Shewanella)
Projected from a reference pathway through KEGG orthologs, so not all of it need apply to this organism.

Reaction sequence 1
(1) Pyruvate => (S)-2-Acetolactate. (S)-2-Acetolactate + CO2 <=> 2 Pyruvate (R00226, EC 2.2.1.6). Catalysed by acetolactate synthase I/II/III large subunit: Ssed_0871, Ssed_2666, Ssed_4165; acetolactate synthase I/III small subunit: Ssed_2667; acetolactate synthase II small subunit: Ssed_4164.
(2) (S)-2-Acetolactate <=> 3-Hydroxy-3-methyl-2-oxobutanoic acid (R05071, EC 1.1.1.86). Catalysed by ketol-acid reductoisomerase: Ssed_4166.
(3) 3-Hydroxy-3-methyl-2-oxobutanoic acid => (R)-2,3-Dihydroxy-3-methylbutanoate. (R)-2,3-Dihydroxy-3-methylbutanoate + NADP+ <=> 3-Hydroxy-3-methyl-2-oxobutanoic acid + NADPH + H+ (R04440, EC 1.1.1.86). Catalysed by ketol-acid reductoisomerase: Ssed_4166.
  Alternative to steps 2-3: (S)-2-Acetolactate => (R)-2,3-Dihydroxy-3-methylbutanoate. (R)-2,3-Dihydroxy-3-methylbutanoate + NADP+ <=> (S)-2-Acetolactate + NADPH + H+ (R04439, EC 1.1.1.86). Catalysed by ketol-acid reductoisomerase: Ssed_4166.
(4) (R)-2,3-Dihydroxy-3-methylbutanoate => 3-Methyl-2-oxobutanoic acid. (R)-2,3-Dihydroxy-3-methylbutanoate <=> 3-Methyl-2-oxobutanoic acid + H2O (R04441, EC 4.2.1.9). Catalysed by dihydroxy-acid dehydratase: Ssed_4162.
(5) 3-Methyl-2-oxobutanoic acid <=> L-Valine. L-Valine + 2-Oxoglutarate <=> 3-Methyl-2-oxobutanoic acid + L-Glutamate (R01214, EC 2.6.1.42). Catalysed by branched-chain amino acid aminotransferase: Ssed_4163, Ssed_4176.
(6) New starting compound: 2-Oxobutanoate => (S)-2-Aceto-2-hydroxybutanoate. Pyruvate + 2-Oxobutanoate <=> (S)-2-Aceto-2-hydroxybutanoate + CO2 (R08648, EC 2.2.1.6). Catalysed by acetolactate synthase I/II/III large subunit: Ssed_0871, Ssed_2666, Ssed_4165; acetolactate synthase I/III small subunit: Ssed_2667; acetolactate synthase II small subunit: Ssed_4164.
(7) (S)-2-Aceto-2-hydroxybutanoate <=> (R)-3-Hydroxy-3-methyl-2-oxopentanoate (R05069, EC 1.1.1.86). Catalysed by ketol-acid reductoisomerase: Ssed_4166.
(8) (R)-3-Hydroxy-3-methyl-2-oxopentanoate => (R)-2,3-Dihydroxy-3-methylpentanoate. (R)-2,3-Dihydroxy-3-methylpentanoate + NADP+ <=> (R)-3-Hydroxy-3-methyl-2-oxopentanoate + NADPH + H+ (R05068, EC 1.1.1.86). Catalysed by ketol-acid reductoisomerase: Ssed_4166.
(9) (R)-2,3-Dihydroxy-3-methylpentanoate => (S)-3-Methyl-2-oxopentanoic acid. (R)-2,3-Dihydroxy-3-methylpentanoate <=> (S)-3-Methyl-2-oxopentanoic acid + H2O (R05070, EC 4.2.1.9). Catalysed by dihydroxy-acid dehydratase: Ssed_4162.
(10) (S)-3-Methyl-2-oxopentanoic acid <=> L-Isoleucine. L-Isoleucine + 2-Oxoglutarate <=> (S)-3-Methyl-2-oxopentanoic acid + L-Glutamate (R02199, EC 2.6.1.42). Catalysed by branched-chain amino acid aminotransferase: Ssed_4163, Ssed_4176.

Reaction sequence 2
(1) Oxaloacetate + Acetyl-CoA => Citrate. Citrate + CoA <=> Acetyl-CoA + H2O + Oxaloacetate (R00351, EC 2.3.3.1, 2.3.3.5). Catalysed by citrate synthase: Ssed_2819; 2-methylcitrate synthase: Ssed_2112.
(2) Citrate => Isocitrate. Citrate <=> cis-Aconitate + H2O (R01325, EC 4.2.1.3). Catalysed by aconitate hydratase 2 / 2-methylisocitrate dehydratase: Ssed_0438. Then: Isocitrate <=> cis-Aconitate + H2O (R01900, EC 4.2.1.3). Catalysed by aconitate hydratase 2 / 2-methylisocitrate dehydratase: Ssed_0438. Alternatively: Citrate <=> Isocitrate (R01324, EC 4.2.1.3). Catalysed by aconitate hydratase 2 / 2-methylisocitrate dehydratase: Ssed_0438.
(3) Isocitrate => 2-Oxoglutarate. Isocitrate + NADP+ <=> Oxalosuccinate + NADPH + H+ (R01899, EC 1.1.1.42). Catalysed by isocitrate dehydrogenase: Ssed_1883. Then: Oxalosuccinate <=> 2-Oxoglutarate + CO2 (R00268, EC 1.1.1.42). Catalysed by isocitrate dehydrogenase: Ssed_1883. Alternatively: Isocitrate + NADP+ <=> 2-Oxoglutarate + CO2 + NADPH + H+ (R00267, EC 1.1.1.42). Catalysed by isocitrate dehydrogenase: Ssed_1883. Alternatively: Isocitrate + NAD+ <=> 2-Oxoglutarate + CO2 + NADH + H+ (R00709, EC 1.1.1.41). Catalysed by isocitrate dehydrogenase (NAD+): Ssed_3318.

Reaction sequence 3
(1) L-Glutamate => N-Acetyl-L-glutamate. Acetyl-CoA + L-Glutamate <=> CoA + N-Acetyl-L-glutamate (R00259, EC 2.3.1.1). Catalysed by amino-acid N-acetyltransferase: Ssed_0388.
(2) N-Acetyl-L-glutamate => N-Acetyl-L-glutamate 5-phosphate. ATP + N-Acetyl-L-glutamate <=> ADP + N-Acetyl-L-glutamate 5-phosphate (R02649, EC 2.7.2.8). Catalysed by acetylglutamate kinase: Ssed_4275.
(3) N-Acetyl-L-glutamate 5-phosphate => N-Acetyl-L-glutamate 5-semialdehyde. N-Acetyl-L-glutamate 5-semialdehyde + Orthophosphate + NADP+ <=> N-Acetyl-L-glutamate 5-phosphate + NADPH + H+ (R03443, EC 1.2.1.38). Catalysed by N-acetyl-gamma-glutamyl-phosphate reductase: Ssed_4276.
(4) N-Acetyl-L-glutamate 5-semialdehyde => N-Acetylornithine. N-Acetylornithine + 2-Oxoglutarate <=> N-Acetyl-L-glutamate 5-semialdehyde + L-Glutamate (R02283, EC 2.6.1.11). Catalysed by acetylornithine/N-succinyldiaminopimelate aminotransferase: Ssed_0809.
(5) N-Acetylornithine => L-Ornithine. N-Acetylornithine + H2O <=> Acetate + L-Ornithine (R00669, EC 3.5.1.16). Catalysed by acetylornithine deacetylase: Ssed_4277.

Reaction sequence 4
(1) 3-Methyl-2-oxobutanoic acid + Acetyl-CoA => alpha-Isopropylmalate. alpha-Isopropylmalate + CoA <=> Acetyl-CoA + 3-Methyl-2-oxobutanoic acid + H2O (R01213, EC 2.3.3.13). Catalysed by 2-isopropylmalate synthase: Ssed_0393.
(2) alpha-Isopropylmalate => (2R,3S)-3-Isopropylmalate. alpha-Isopropylmalate <=> 2-Isopropylmaleate + H2O (R03968, EC 4.2.1.33). Catalysed by 3-isopropylmalate/(R)-2-methylmalate dehydratase large subunit: Ssed_0395; 3-isopropylmalate/(R)-2-methylmalate dehydratase small subunit: Ssed_0396. Then: (2R,3S)-3-Isopropylmalate <=> 2-Isopropylmaleate + H2O (R04001, EC 4.2.1.33). Catalysed by 3-isopropylmalate/(R)-2-methylmalate dehydratase large subunit: Ssed_0395; 3-isopropylmalate/(R)-2-methylmalate dehydratase small subunit: Ssed_0396.
(3) (2R,3S)-3-Isopropylmalate => 4-Methyl-2-oxopentanoate. (2R,3S)-3-Isopropylmalate + NAD+ <=> (2S)-2-Isopropyl-3-oxosuccinate + NADH + H+ (R04426, EC 1.1.1.85). Catalysed by 3-isopropylmalate dehydrogenase: Ssed_0394. Then: 4-Methyl-2-oxopentanoate + CO2 <=> (2S)-2-Isopropyl-3-oxosuccinate (R01652). Non-enzymatic.

Reaction sequence 5
(1) Pyruvate + Thiamin diphosphate => 2-(alpha-Hydroxyethyl)thiamine diphosphate. Pyruvate + Thiamin diphosphate <=> 2-(alpha-Hydroxyethyl)thiamine diphosphate + CO2 (R00014, EC 1.2.4.1, 2.2.1.6). Catalysed by pyruvate dehydrogenase E1 component subunit alpha: Ssed_2175; pyruvate dehydrogenase E1 component subunit beta: Ssed_2176; pyruvate dehydrogenase E1 component: Ssed_0431; acetolactate synthase I/II/III large subunit: Ssed_0871, Ssed_2666, Ssed_4165; acetolactate synthase I/III small subunit: Ssed_2667; acetolactate synthase II small subunit: Ssed_4164.
(2) 2-(alpha-Hydroxyethyl)thiamine diphosphate + Enzyme N6-(lipoyl)lysine <=> [Dihydrolipoyllysine-residue acetyltransferase] S-acetyldihydrolipoyllysine + Thiamin diphosphate (R03270, EC 1.2.4.1). Catalysed by pyruvate dehydrogenase E1 component subunit alpha: Ssed_2175; pyruvate dehydrogenase E1 component subunit beta: Ssed_2176; pyruvate dehydrogenase E1 component: Ssed_0431.
(3) [Dihydrolipoyllysine-residue acetyltransferase] S-acetyldihydrolipoyllysine => Acetyl-CoA + Enzyme N6-(dihydrolipoyl)lysine. Acetyl-CoA + Enzyme N6-(dihydrolipoyl)lysine <=> CoA + [Dihydrolipoyllysine-residue acetyltransferase] S-acetyldihydrolipoyllysine (R02569, EC 2.3.1.12). Catalysed by pyruvate dehydrogenase E2 component (dihydrolipoyllysine-residue acetyltransferase): Ssed_0432, Ssed_2177.
  Alternative to steps 1-3: Pyruvate => Acetyl-CoA. Pyruvate + CoA + NAD+ <=> Acetyl-CoA + CO2 + NADH + H+ (R00209, EC 1.2.1.104). Catalysed by pyruvate dehydrogenase E1 component subunit alpha: Ssed_2175; pyruvate dehydrogenase E1 component subunit beta: Ssed_2176; pyruvate dehydrogenase E1 component: Ssed_0431; dihydrolipoyl dehydrogenase: Ssed_0433; pyruvate dehydrogenase E2 component (dihydrolipoyllysine-residue acetyltransferase): Ssed_0432, Ssed_2177. Alternatively: 2 Reduced ferredoxin + Acetyl-CoA + CO2 + 2 H+ <=> 2 Oxidized ferredoxin + Pyruvate + CoA (R01196, EC 1.2.7.1, 1.2.7.11). Catalysed by 2-oxoglutarate/2-oxoacid ferredoxin oxidoreductase subunit alpha: Ssed_1068; 2-oxoglutarate/2-oxoacid ferredoxin oxidoreductase subunit beta: Ssed_1069; pyruvate-ferredoxin/flavodoxin oxidoreductase: Ssed_2273. Alternatively: Pyruvate + CoA + Oxidized flavodoxin <=> Acetyl-CoA + CO2 + Reduced flavodoxin (R10866, EC 1.2.8.1). Catalysed by pyruvate-ferredoxin/flavodoxin oxidoreductase: Ssed_2273.
(4) Enzyme N6-(dihydrolipoyl)lysine => Enzyme N6-(lipoyl)lysine. Enzyme N6-(dihydrolipoyl)lysine + NAD+ <=> Enzyme N6-(lipoyl)lysine + NADH + H+ (R07618, EC 1.8.1.4). Catalysed by dihydrolipoyl dehydrogenase: Ssed_0433.

Reaction sequence 6 (genes listed for only part of it)
(1) Pyruvate => (R)-2-Methylmalate. Reaction R07399. No gene is listed for this step.
(2) (R)-2-Methylmalate => 2-Methylmaleate. (R)-2-Methylmalate <=> 2-Methylmaleate + H2O (R03896, EC 4.2.1.35). Catalysed by 3-isopropylmalate/(R)-2-methylmalate dehydratase large subunit: Ssed_0395; 3-isopropylmalate/(R)-2-methylmalate dehydratase small subunit: Ssed_0396.
(3) 2-Methylmaleate => D-erythro-3-Methylmalate. 2-Methylmaleate + H2O <=> D-erythro-3-Methylmalate (R03898, EC 4.2.1.35). Catalysed by 3-isopropylmalate/(R)-2-methylmalate dehydratase large subunit: Ssed_0395; 3-isopropylmalate/(R)-2-methylmalate dehydratase small subunit: Ssed_0396.
(4) D-erythro-3-Methylmalate => 2-Oxobutanoate. 2-Oxobutanoate + CO2 + NADH + H+ <=> D-erythro-3-Methylmalate + NAD+ (R00994, EC 1.1.1.85). Catalysed by 3-isopropylmalate dehydrogenase: Ssed_0394.

Further reactions
  L-Aspartate => 4-Phospho-L-aspartate. ATP + L-Aspartate <=> ADP + 4-Phospho-L-aspartate (R00480, EC 2.7.2.4). Catalysed by aspartate kinase: Ssed_0817.
  4-Phospho-L-aspartate => L-Aspartate 4-semialdehyde. L-Aspartate 4-semialdehyde + Orthophosphate + NADP+ <=> 4-Phospho-L-aspartate + NADPH + H+ (R02291, EC 1.2.1.11). Catalysed by aspartate-semialdehyde dehydrogenase: Ssed_1650.
  2-Oxoglutarate <=> L-Glutamate. L-Alanine + 2-Oxoglutarate <=> Pyruvate + L-Glutamate (R00258, EC 2.6.1.2). Catalysed by alanine-synthesizing transaminase: Ssed_2340.
  Links 2-Oxoglutarate + L-Phenylalanine and L-Glutamate + Phenylpyruvate. L-Phenylalanine + 2-Oxoglutarate <=> Phenylpyruvate + L-Glutamate (R00694, EC 2.6.1.1). Catalysed by aspartate aminotransferase: Ssed_2301.
  Links 2-Oxoglutarate + L-Tyrosine and L-Glutamate + 3-(4-Hydroxyphenyl)pyruvate. L-Tyrosine + 2-Oxoglutarate <=> 3-(4-Hydroxyphenyl)pyruvate + L-Glutamate (R00734, EC 2.6.1.1). Catalysed by aspartate aminotransferase: Ssed_2301.
  2-Oxoglutarate => Succinyl-CoA. 2 Reduced ferredoxin + Succinyl-CoA + CO2 + 2 H+ <=> 2 Oxidized ferredoxin + 2-Oxoglutarate + CoA (R01197, EC 1.2.7.11, 1.2.7.3). Catalysed by 2-oxoglutarate/2-oxoacid ferredoxin oxidoreductase subunit alpha: Ssed_1068; 2-oxoglutarate/2-oxoacid ferredoxin oxidoreductase subunit beta: Ssed_1069.
  2-Oxoglutarate => Succinyl-CoA. 2-Oxoglutarate + CoA + NAD+ <=> Succinyl-CoA + CO2 + NADH + H+ (R08549, EC 1.2.1.105). Catalysed by 2-oxoglutarate dehydrogenase E1 component: Ssed_2814; dihydrolipoyl dehydrogenase: Ssed_0433; 2-oxoglutarate dehydrogenase E2 component (dihydrolipoamide succinyltransferase): Ssed_2813.
  2-Oxoadipate => Glutaryl-CoA. 2-Oxoadipate + CoA + NAD+ <=> Glutaryl-CoA + CO2 + NADH + H+ (R01933, EC 1.2.1.-). Catalysed by dihydrolipoyl dehydrogenase: Ssed_0433; 2-oxoglutarate dehydrogenase E2 component (dihydrolipoamide succinyltransferase): Ssed_2813.
  3-Methyl-2-oxobutanoic acid => 2-Methylpropanoyl-CoA. 3-Methyl-2-oxobutanoic acid + CoA + NAD+ <=> 2-Methylpropanoyl-CoA + CO2 + NADH + H+ (R01210, EC 1.2.1.25). Catalysed by 2-oxoisovalerate dehydrogenase E1 component subunit alpha: Ssed_2329; 2-oxoisovalerate dehydrogenase E1 component subunit beta: Ssed_2328; dihydrolipoyl dehydrogenase: Ssed_0433; 2-oxoisovalerate dehydrogenase E2 component (dihydrolipoyl transacylase): Ssed_2327.
  2-Oxobutanoate <=> (S)-2-Aminobutanoate. (S)-2-Aminobutanoate + 2-Oxoglutarate <=> 2-Oxobutanoate + L-Glutamate (R10991, EC 2.6.1.42). Catalysed by branched-chain amino acid aminotransferase: Ssed_4163, Ssed_4176.
  (S)-3-Methyl-2-oxopentanoic acid => (S)-2-Methylbutanoyl-CoA. (S)-3-Methyl-2-oxopentanoic acid + CoA + NAD+ <=> (S)-2-Methylbutanoyl-CoA + CO2 + NADH + H+ (R03171, EC 1.2.1.25). Catalysed by 2-oxoisovalerate dehydrogenase E1 component subunit alpha: Ssed_2329; 2-oxoisovalerate dehydrogenase E1 component subunit beta: Ssed_2328; dihydrolipoyl dehydrogenase: Ssed_0433; 2-oxoisovalerate dehydrogenase E2 component (dihydrolipoyl transacylase): Ssed_2327.
  Oxaloacetate <=> L-Aspartate. L-Aspartate + 2-Oxoglutarate <=> Oxaloacetate + L-Glutamate (R00355, EC 2.6.1.1). Catalysed by aspartate aminotransferase: Ssed_2301.
  alpha-Isopropylmalate => (2R,3S)-3-Isopropylmalate. (2R,3S)-3-Isopropylmalate <=> alpha-Isopropylmalate (R10170, EC 4.2.1.33). Catalysed by 3-isopropylmalate/(R)-2-methylmalate dehydratase large subunit: Ssed_0395; 3-isopropylmalate/(R)-2-methylmalate dehydratase small subunit: Ssed_0396.
  (2R,3S)-3-Isopropylmalate => 4-Methyl-2-oxopentanoate. (2R,3S)-3-Isopropylmalate + NAD+ <=> 4-Methyl-2-oxopentanoate + CO2 + NADH + H+ (R10052, EC 1.1.1.85). Catalysed by 3-isopropylmalate dehydrogenase: Ssed_0394.
  4-Methyl-2-oxopentanoate <=> L-Leucine. L-Leucine + 2-Oxoglutarate <=> 4-Methyl-2-oxopentanoate + L-Glutamate (R01090, EC 2.6.1.42). Catalysed by branched-chain amino acid aminotransferase: Ssed_4163, Ssed_4176.
  4-Methyl-2-oxopentanoate => 3-Methylbutanoyl-CoA. 4-Methyl-2-oxopentanoate + CoA + NAD+ <=> 3-Methylbutanoyl-CoA + CO2 + NADH + H+ (R01651, EC 1.2.1.25). Catalysed by 2-oxoisovalerate dehydrogenase E1 component subunit alpha: Ssed_2329; 2-oxoisovalerate dehydrogenase E1 component subunit beta: Ssed_2328; dihydrolipoyl dehydrogenase: Ssed_0433; 2-oxoisovalerate dehydrogenase E2 component (dihydrolipoyl transacylase): Ssed_2327.
  L-Alanine <=> Pyruvate. L-Alanine + Glyoxylate <=> Pyruvate + Glycine (R00369, EC 2.6.1.44). Catalysed by alanine-glyoxylate transaminase / serine-glyoxylate transaminase / serine-pyruvate transaminase: Ssed_4160.
  2-(2'-Methylthio)ethylmalic acid <=> 3-(2'-Methylthio)ethylmalic acid (R08620, EC 4.2.1.170). Catalysed by 3-isopropylmalate/(R)-2-methylmalate dehydratase large subunit: Ssed_0395.
  Links 2-Oxo-5-methylthiopentanoic acid and Homomethionine. 2-Oxo-5-methylthiopentanoic acid + L-Amino acid <=> Homomethionine + 2-Oxo acid (R08622, EC 2.6.1.-). Catalysed by branched-chain amino acid aminotransferase: Ssed_4163, Ssed_4176.
  2-(3'-Methylthio)propylmalic acid <=> 3-(3'-Methylthio)propylmalic acid (R08624, EC 4.2.1.170). Catalysed by 3-isopropylmalate/(R)-2-methylmalate dehydratase large subunit: Ssed_0395.
  Links 2-Oxo-6-methylthiohexanoic acid and Dihomomethionine. 2-Oxo-6-methylthiohexanoic acid + L-Amino acid <=> Dihomomethionine + 2-Oxo acid (R08626, EC 2.6.1.-). Catalysed by branched-chain amino acid aminotransferase: Ssed_4163, Ssed_4176.
  2-(4'-Methylthio)butylmalic acid <=> 3-(4'-Methylthio)butylmalic acid (R08628, EC 4.2.1.170). Catalysed by 3-isopropylmalate/(R)-2-methylmalate dehydratase large subunit: Ssed_0395.
  2-(5'-Methylthio)pentylmalic acid <=> 3-(5'-Methylthio)pentylmalic acid (R08634, EC 4.2.1.170). Catalysed by 3-isopropylmalate/(R)-2-methylmalate dehydratase large subunit: Ssed_0395.
  2-(6'-Methylthio)hexylmalic acid <=> 3-(6'-Methylthio)hexylmalic acid (R08641, EC 4.2.1.170). Catalysed by 3-isopropylmalate/(R)-2-methylmalate dehydratase large subunit: Ssed_0395.
  2-(7'-Methylthio)heptylmalic acid <=> 3-(7'-Methylthio)heptylmalic acid (R08645, EC 4.2.1.170). Catalysed by 3-isopropylmalate/(R)-2-methylmalate dehydratase large subunit: Ssed_0395.

Name of this pathway: 2-Oxocarboxylic acid metabolism - Shewanella sediminis
KEGG pathway sse01210
Class: Pathway map

2-Oxocarboxylic acids, also called 2-oxo acids and alpha-keto acids, are the most elementary set of metabolites that includes pyruvate (2-oxopropanoate), 2-oxobutanoate, oxaloacetate (2-oxosuccinate) and 2-oxoglutarate. This diagram illustrates the architecture of chain extension and modification reaction modules for 2-oxocarboxylic acids. The chain extension module RM001 is a tricarboxylic pathway where acetyl-CoA derived carbon is used to extend the chain length by one. The chain modification modules RM002 (including RM032) and RM033, together with a reductive amination step (RC00006 or RC00036), generate basic and branched-chain amino acids, respectively. The modification module RM030 is used in the biosynthesis of glucosinolates, a class of plant secondary metabolites, for conversion to oxime followed by addition of thio-glucose moiety. Furthermore, the chain extension from 2-oxoadipate to 2-oxosuberate is followed by coenzyme B biosynthesis in methonogenic archaea.

Modules complete in this genome
  Valine/isoleucine biosynthesis, pyruvate => valine / 2-oxobutanoate => isoleucine (M00019)
  Ornithine biosynthesis, glutamate => ornithine (M00028)
  Citrate cycle, first carbon oxidation, oxaloacetate => 2-oxoglutarate (M00010)
  Citrate cycle, second carbon oxidation, 2-oxoglutarate => oxaloacetate (M00011)
  Leucine biosynthesis, 2-oxoisovalerate => 2-oxoisocaproate (M00432)
  Pyruvate oxidation, pyruvate => acetyl-CoA (M00307)

Related pathways
  Citrate cycle (TCA cycle); Arginine biosynthesis; Alanine, aspartate and glutamate metabolism; Glycine, serine and threonine metabolism; Cysteine and methionine metabolism; Valine, leucine and isoleucine biosynthesis; Lysine biosynthesis; Lysine degradation; Pyruvate metabolism; Propanoate metabolism; Methane metabolism
